AGORA 1.03 Acinetobacter lwoffii WJ10621: Thiamine metabolism
Organism: Acinetobacter lwoffii WJ10621
11 reactions and 8 genes.

- 5-amino-1-(5-phospho-D-ribosyl)imidazole + H2O -> 4-Amino-5-hydroxymethyl-2-methylpyrimidine + glycolaldehyde + 0.5 O2 + phosphate in the cytosol. 4-amino-5-hydroxymethyl-2-methylpyrimidine synthetase, encoded by g.23426.CDS.1150.
- 4-Amino-5-hydroxymethyl-2-methylpyrimidine + ATP -> 4-Amino-2-methyl-5-phosphomethylpyrimidine + ADP + H+ in the cytosol. hydroxymethylpyrimidine kinase (ATP) (EC 2.7.1.49), encoded by 1046625.3.peg.1605.
- 4-Amino-2-methyl-5-phosphomethylpyrimidine + ATP -> 2-Methyl-4-amino-5-hydroxymethylpyrimidine diphosphate + ADP in the cytosol. phosphomethylpyrimidine kinase (EC 2.7.4.7), encoded by 1046625.3.peg.1605.
- 2-Methyl-4-amino-5-hydroxymethylpyrimidine diphosphate + 4-Methyl-5-(2-phosphoethyl)-thiazole + H+ -> Diphosphate + Thiamin monophosphate in the cytosol. thiamine-phosphate diphosphorylase (EC 2.5.1.3), encoded by 1046625.3.peg.686.
- ATP + Thiamin monophosphate -> ADP + Thiamine diphosphate in the cytosol. thiamine-phosphate kinase (EC 2.7.4.16), encoded by g.23426.CDS.2251.
- 5-amino-1-(5-phospho-D-ribosyl)imidazole + H2O + NAD+ -> 4-Amino-2-methyl-5-phosphomethylpyrimidine + 2 Formate + 3 H+ + NADH in the cytosol. 4-amino-2-methyl-5-phosphomethylpyrimidine synthetase, encoded by 1046625.3.peg.1160.
- Glycine + O2 -> Hydrogen peroxide + Iminoglycine in the cytosol. Glycine oxidase, encoded by g.23426.CDS.1747.
- Glycine + H2O + O2 -> glyoxylate + Hydrogen peroxide + Ammonium in the cytosol. GLYO1, encoded by g.23426.CDS.1747.
- 4-Methyl-5-(2-hydroxyethyl)-thiazole + ATP -> 4-Methyl-5-(2-phosphoethyl)-thiazole + ADP + H+ in the cytosol. hydroxyethylthiazole kinase (EC 2.7.1.50), encoded by g.23426.CDS.569.
- ATP + L-cysteine + 1-deoxy-D-xylulose 5-phosphate + L-tyrosine -> 4-Hydroxy-benzyl alcohol + 4-Methyl-5-(2-phosphoethyl)-thiazole + L-alanine + AMP + CO2 + H2O + H+ + Diphosphate in the cytosol. thiazole phosphate synthesis, encoded by 1046625.3.peg.994.
- ATP + Thiamin -> ADP + H+ + Thiamin monophosphate in the cytosol. thiamine kinase (EC 2.7.1.89), no gene assigned.

Genes: g.23426.CDS.1150, 1046625.3.peg.1160, g.23426.CDS.1747, g.23426.CDS.569, 1046625.3.peg.1605, 1046625.3.peg.994, g.23426.CDS.2251, 1046625.3.peg.686